One subsystem of SRR9206443.asm1 (Gibbons-Lab/2021_microbiome_course_data), a genome-scale metabolic model of an organism or community that the file does not name: 19 reactions and 16 genes.
The model file names no subsystems; reactions are grouped by the subsystem or pathway that their identifiers have in BiGG, VMH, KEGG or MetaCyc, so a group may be only a fragment of its pathway.

reaction | equation | compartment | EC | gene rule | PMID
Allantoate amidinohydrolase  reversible | Allantoate + H2O <=> (-)-Ureidoglycolate + Urea | cytosol | 3.5.3.4 | - | -
N Formyl L glutamate amidohydrolase | N-Formyl-L-glutamate + H2O => Formate + L-Glutamate + H+ | cytosol | - | - | -
Histidinol-phosphate transaminase | L-Glutamate + 3-(Imidazol-4-yl)-2-oxopropyl phosphate => 2-Oxoglutarate + L-Histidinol phosphate | cytosol | 2.6.1.9 | k141_152_24 or k141_89_62 or (k141_135_10 and k141_152_24) | -
Histidinol-phosphatase | H2O + L-Histidinol phosphate => L-Histidinol + Phosphate | cytosol | 3.1.3.15 | k141_142_41 or k141_89_61 | -
Histidinol dehydrogenase, cytosol | H2O + L-Histidinol + 2 NAD+ => 3 H+ + L-Histidine + 2 NADH | cytosol | 1.1.1.23 | k141_89_63 | -
Histidase r | L-Histidine => Ammonium + Urocanate | cytosol | 4.3.1.3 | k141_17_6 | -
Urocanase | H2O + Urocanate => 4-Imidazolone-5-propanoate | cytosol | 4.2.1.49 | k141_17_2 | -
Imidazolonepropionase | 4-Imidazolone-5-propanoate + H2O => N-Formimidoyl-L-glutamate | cytosol | 3.5.2.7 | k141_17_4 | -
Formimidoyltransferase cyclodeaminase | N-Formimidoyl-L-glutamate + 5,6,7,8-Tetrahydrofolate => 5-Formiminotetrahydrofolate + L-Glutamate | cytosol | 2.1.2.5, 4.3.1.4 | k141_17_3 | -
Histidinol dehydrogenase | H2O + L-Histidinol + 2 NAD+ => 3 H+ + L-Histidine + 2 NADH | cytosol | 1.1.1.23 | k141_89_63 | -
Histidinol dehydrogenase step (Histidinal forming) | L-Histidinol + NAD+ <=> H+ + L-histidinal + NADH | cytosol | - | k141_89_63 | -
Histidinol dehydrogenase (histidine forming) | H2O + L-histidinal + NAD+ => 2 H+ + L-Histidine + NADH | cytosol | - | k141_89_63 | -
Phosphoribosylpyrophosphate synthetase | ATP + Alpha-D-Ribose 5-phosphate <=> AMP + H+ + 5-Phospho-alpha-D-ribose 1-diphosphate | cytosol | 2.7.6.1 | k141_125_60 | -
ATP phosphoribosyltransferase | ATP + 5-Phospho-alpha-D-ribose 1-diphosphate => Diphosphate + 1-(5-Phosphoribosyl)-ATP | cytosol | 2.4.2.17 | k141_89_64 | -
Phosphoribosyl-ATP pyrophosphatase | H2O + 1-(5-Phosphoribosyl)-ATP => H+ + Diphosphate + 1-(5-Phosphoribosyl)-AMP | cytosol | 3.6.1.31 | k141_152_21 or k141_46_15 or k141_89_63 | -
Phosphoribosyl-AMP cyclohydrolase | H2O + 1-(5-Phosphoribosyl)-AMP => 1-(5-Phosphoribosyl)-5-[(5-phosphoribosylamino)methylideneamino]imidazole-4-carboxamide | cytosol | 3.5.4.19 | k141_152_21 or k141_89_63 | -
1-(5-phosphoribosyl)-5-[(5-phosphoribosylamino)methylideneamino)imidazole-4-carboxamide isomerase | 1-(5-Phosphoribosyl)-5-[(5-phosphoribosylamino)methylideneamino]imidazole-4-carboxamide <=> 5-[(5-phospho-1-deoxyribulos-1-ylamino)methylideneamino]-1-(5-phosphoribosyl)imidazole-4-carboxamide | cytosol | 5.3.1.16 | k141_152_23 | -
Imidazole-glycerol-3-phosphate synthase | L-Glutamine + 5-[(5-phospho-1-deoxyribulos-1-ylamino)methylideneamino]-1-(5-phosphoribosyl)imidazole-4-carboxamide => 5-Amino-1-(5-Phospho-D-ribosyl)imidazole-4-carboxamide + D-erythro-1-(Imidazol-4-yl)glycerol 3-phosphate + L-Glutamate + H+ | cytosol | 2.4.2.-, 4.1.3.- | k141_152_22 or k141_152_24 or (k141_152_22 and k141_152_24) | -
Imidazoleglycerol-phosphate dehydratase | D-erythro-1-(Imidazol-4-yl)glycerol 3-phosphate => H2O + 3-(Imidazol-4-yl)-2-oxopropyl phosphate | cytosol | 4.2.1.19 | k141_89_61 | -

Subsystem: Histidine metabolism